Lactobacillus sp. UMNPBX5 (Tjmoutinho/Lactobacillus): Glyoxylate and dicarboxylate metabolism
Organism: Lactobacillus sp. UMNPBX5
4 reactions and 3 genes.
The model file names no subsystems; reactions are grouped by the subsystem or pathway that their identifiers have in BiGG, VMH, KEGG or MetaCyc, so a group may be only a fragment of its pathway.

1. Glycolate:NADP+ oxidoreductase, EC 1.1.1.26, 1.1.1.79
   NADP + Glycolate ⇌ NADPH + Glyoxalate + H+  (cytosol)
   Genes: 2042042_._3_._peg_._2009 and 2042042_._3_._peg_._2009

2. Glycolate:NAD+ oxidoreductase, EC 1.1.1.26, 1.1.1.29, 1.1.99.14
   NAD + Glycolate ⇌ NADH + Glyoxalate + H+  (cytosol)
   Genes: (2042042_._3_._peg_._2009 and 2042042_._3_._peg_._2009) or 2042042_._3_._peg_._2009

3. glycine synthase, EC 1.4.4.2, 1.8.1.4, 2.1.2.10
   NAD + Glycine + Tetrahydrofolate ⇌ NADH + CO2 + NH3 + 5-10-Methylenetetrahydrofolate  (cytosol)
   Genes: 2042042_._3_._peg_._269

4. hydroxypyruvate carboxy-lyase (glycolaldehyde-forming), EC 4.1.1.40
   H+ + Hydroxypyruvate ⇌ CO2 + Glycolaldehyde  (cytosol)
   Genes: 2042042_._3_._peg_._1713

Genes: 2042042_._3_._peg_._2009, 2042042_._3_._peg_._269, 2042042_._3_._peg_._1713